A KEGG organism pathway
Organism: Oceanisphaera profunda (Prokaryotes > Bacteria > other Gammaproteobacteria > Oceanisphaera) (part 1 of 2)
Genes are placed on KEGG's reference pathway by orthology. The organism may not use every step.

Reaction sequence 1
1. L-Aspartate <=> 4-Phospho-L-aspartate. ATP + L-Aspartate <=> ADP + 4-Phospho-L-aspartate (R00480, EC 2.7.2.4). Catalysed by aspartate kinase: CBP31_00690, CBP31_01700; bifunctional aspartokinase / homoserine dehydrogenase 2: CBP31_08675.
2. 4-Phospho-L-aspartate <=> L-Aspartate 4-semialdehyde. L-Aspartate 4-semialdehyde + Orthophosphate + NADP+ <=> 4-Phospho-L-aspartate + NADPH + H+ (R02291, EC 1.2.1.11). Catalysed by aspartate-semialdehyde dehydrogenase: CBP31_04020.
3. L-Aspartate 4-semialdehyde <=> L-2,4-Diaminobutanoate. L-Glutamate + L-Aspartate 4-semialdehyde <=> 2-Oxoglutarate + L-2,4-Diaminobutanoate (R06977, EC 2.6.1.76). Catalysed by diaminobutyrate-2-oxoglutarate transaminase: CBP31_00700; L-2,4-diaminobutyrate transaminase: CBP31_10100.
4. L-2,4-Diaminobutanoate <=> N(gamma)-Acetyldiaminobutyrate. L-2,4-Diaminobutanoate + Acetyl-CoA <=> N(gamma)-Acetyldiaminobutyrate + CoA (R06978, EC 2.3.1.178). Catalysed by L-2,4-diaminobutyric acid acetyltransferase: CBP31_00705.
5. N(gamma)-Acetyldiaminobutyrate <=> Ectoine. N(gamma)-Acetyldiaminobutyrate <=> H2O + Ectoine (R06979, EC 4.2.1.108). Catalysed by L-ectoine synthase: CBP31_00695.

Reaction sequence 2 (genes listed for only part of it)
1. Oxaloacetate + Propanoyl-CoA <=> 2-Methylcitrate. 2-Methylcitrate + CoA <=> Propanoyl-CoA + Oxaloacetate + H2O (R00931, EC 2.3.3.5). Catalysed by 2-methylcitrate synthase: CBP31_14115.
2. 2-Methylcitrate <=> 2-Methyl-trans-aconitate. Reaction R11263. No gene is listed for this step.
3. 2-Methyl-trans-aconitate <=> (Z)-But-2-ene-1,2,3-tricarboxylate. Reaction R11264. No gene is listed for this step.
  Alternative to steps 2-3: 2-Methylcitrate <=> (Z)-But-2-ene-1,2,3-tricarboxylate. 2-Methylcitrate <=> (Z)-But-2-ene-1,2,3-tricarboxylate + H2O (R04424, EC 4.2.1.79). Catalysed by 2-methylcitrate dehydratase: CBP31_14120.
4. (Z)-But-2-ene-1,2,3-tricarboxylate <=> (2S,3R)-3-Hydroxybutane-1,2,3-tricarboxylate. (2S,3R)-3-Hydroxybutane-1,2,3-tricarboxylate <=> (Z)-But-2-ene-1,2,3-tricarboxylate + H2O (R04425, EC 4.2.1.99). Catalysed by aconitate hydratase 2 / 2-methylisocitrate dehydratase: CBP31_04765; aconitate hydratase A / 2-methylisocitrate dehydratase: CBP31_02640.
5. (2S,3R)-3-Hydroxybutane-1,2,3-tricarboxylate <=> Succinate. (2S,3R)-3-Hydroxybutane-1,2,3-tricarboxylate <=> Pyruvate + Succinate (R00409, EC 4.1.3.30). Catalysed by isocitrate/methylisocitrate lyase: CBP31_03910; methylisocitrate lyase: CBP31_14110.
6. Succinate <=> Fumarate. Quinone + Succinate <=> Hydroquinone + Fumarate (R02164, EC 1.3.5.1). Catalysed by succinate dehydrogenase flavoprotein subunit: CBP31_02010; succinate dehydrogenase iron-sulfur subunit: sdhB (CBP31_02005); succinate dehydrogenase cytochrome b subunit: CBP31_02020; succinate dehydrogenase membrane anchor subunit: CBP31_02015.
7. Fumarate <=> (S)-Malate. (S)-Malate <=> Fumarate + H2O (R01082, EC 4.2.1.2). Catalysed by fumarate hydratase, class I: CBP31_14965; fumarate hydratase, class II: aspA (CBP31_06690).
8. (S)-Malate <=> Oxaloacetate. (S)-Malate + NAD+ <=> Oxaloacetate + NADH + H+ (R00342, EC 1.1.1.37). Catalysed by malate dehydrogenase: CBP31_04680.

Reaction sequence 3
1. Sulfate <=> Adenylyl sulfate. ATP + Sulfate <=> Diphosphate + Adenylyl sulfate (R00529, EC 2.7.7.4). Catalysed by bifunctional enzyme CysN/CysC: CBP31_14680; sulfate adenylyltransferase subunit 2: CBP31_14685.
2. Adenylyl sulfate <=> 3'-Phosphoadenylyl sulfate. ATP + Adenylyl sulfate <=> ADP + 3'-Phosphoadenylyl sulfate (R00509, EC 2.7.1.25). Catalysed by bifunctional enzyme CysN/CysC: CBP31_14680.
3. 3'-Phosphoadenylyl sulfate <=> Sulfite. Thioredoxin + 3'-Phosphoadenylyl sulfate <=> Thioredoxin disulfide + Sulfite + Adenosine 3',5'-bisphosphate (R02021, EC 1.8.4.8). Catalysed by phosphoadenosine phosphosulfate reductase: CBP31_05910.
4. Sulfite <=> Hydrogen sulfide. Hydrogen sulfide + 3 NADP+ + 3 H2O <=> Sulfite + 3 NADPH + 3 H+ (R00858, EC 1.8.1.2). Catalysed by sulfite reductase (NADPH) flavoprotein alpha-component: CBP31_03060, CBP31_05920; sulfite reductase (NADPH) hemoprotein beta-component: CBP31_05915.

Reaction sequence 4
1. Acetyl-CoA <=> Acetyl phosphate. Acetyl-CoA + Orthophosphate <=> CoA + Acetyl phosphate (R00230, EC 2.3.1.8). Catalysed by phosphate acetyltransferase: CBP31_11530.
2. Acetyl phosphate <=> Acetate. ATP + Acetate <=> ADP + Acetyl phosphate (R00315, EC 2.7.2.1). Catalysed by acetate kinase: CBP31_11535.

Reaction sequence 5 (genes listed for only part of it)
1. CO2 + D-Ribulose 1,5-bisphosphate <=> 3-Phospho-D-glycerate. Reaction R00024. No gene is listed for this step.
2. 3-Phospho-D-glycerate <=> 3-Phospho-D-glyceroyl phosphate. ATP + 3-Phospho-D-glycerate <=> ADP + 3-Phospho-D-glyceroyl phosphate (R01512, EC 2.7.2.3). Catalysed by phosphoglycerate kinase: CBP31_02715.
3. 3-Phospho-D-glyceroyl phosphate <=> D-Glyceraldehyde 3-phosphate. D-Glyceraldehyde 3-phosphate + Orthophosphate + NAD+ <=> 3-Phospho-D-glyceroyl phosphate + NADH + H+ (R01061, EC 1.2.1.12). Catalysed by glyceraldehyde 3-phosphate dehydrogenase (phosphorylating): CBP31_13630, CBP31_13640.
4. D-Glyceraldehyde 3-phosphate <=> Glycerone phosphate (R01015, EC 5.3.1.1). Catalysed by triosephosphate isomerase (TIM): CBP31_01060.
5. D-Glyceraldehyde 3-phosphate + Glycerone phosphate <=> D-Fructose 1,6-bisphosphate. D-Fructose 1,6-bisphosphate <=> Glycerone phosphate + D-Glyceraldehyde 3-phosphate (R01068, EC 4.1.2.13). Catalysed by fructose-bisphosphate aldolase, class II: CBP31_02710.
6. D-Fructose 1,6-bisphosphate <=> D-Fructose 6-phosphate. D-Fructose 1,6-bisphosphate + H2O <=> D-Fructose 6-phosphate + Orthophosphate (R00762, EC 3.1.3.11). Catalysed by fructose-1,6-bisphosphatase II: CBP31_06695; fructose-1,6-bisphosphatase I: CBP31_02030.
7. D-Fructose 6-phosphate + D-Glyceraldehyde 3-phosphate <=> D-Erythrose 4-phosphate + D-Xylulose 5-phosphate (R01067, EC 2.2.1.1). Catalysed by transketolase: CBP31_13800.
8. D-Erythrose 4-phosphate + Glycerone phosphate <=> Sedoheptulose 1,7-bisphosphate. Sedoheptulose 1,7-bisphosphate <=> Glycerone phosphate + D-Erythrose 4-phosphate (R01829, EC 4.1.2.13). Catalysed by fructose-bisphosphate aldolase, class II: CBP31_02710.
9. From the product of step 7: D-Erythrose 4-phosphate + D-Fructose 6-phosphate <=> Sedoheptulose 7-phosphate + D-Glyceraldehyde 3-phosphate. Sedoheptulose 7-phosphate + D-Glyceraldehyde 3-phosphate <=> D-Erythrose 4-phosphate + D-Fructose 6-phosphate (R08575, EC 2.2.1.2). Catalysed by transaldolase: CBP31_12380.
10. From the product of step 8: Sedoheptulose 1,7-bisphosphate <=> Sedoheptulose 7-phosphate. Reaction R01845. No gene is listed for this step.
11. Sedoheptulose 7-phosphate + D-Glyceraldehyde 3-phosphate <=> D-Ribose 5-phosphate + D-Xylulose 5-phosphate (R01641, EC 2.2.1.1). Catalysed by transketolase: CBP31_13800.
12. D-Ribose 5-phosphate <=> D-Ribulose 5-phosphate. Reaction R01056. No gene is listed for this step.
13. From the product of step 11: D-Xylulose 5-phosphate <=> D-Ribulose 5-phosphate. D-Ribulose 5-phosphate <=> D-Xylulose 5-phosphate (R01529, EC 5.1.3.1). Catalysed by ribulose-phosphate 3-epimerase: CBP31_04365.
14. D-Ribulose 5-phosphate <=> D-Ribulose 1,5-bisphosphate. ATP + D-Ribulose 5-phosphate <=> ADP + D-Ribulose 1,5-bisphosphate (R01523, EC 2.7.1.19). Catalysed by phosphoribulokinase: CBP31_10795.

Reaction sequence 6 (genes listed for only part of it)
1. Acetyl-CoA <=> Pyruvate. Reaction R01196 or R10866. No gene is listed for this step.
2. Pyruvate <=> Phosphoenolpyruvate. ATP + Pyruvate + H2O <=> AMP + Phosphoenolpyruvate + Orthophosphate (R00199, EC 2.7.9.2). Catalysed by pyruvate, water dikinase: CBP31_01390.
3. Phosphoenolpyruvate <=> Oxaloacetate. Orthophosphate + Oxaloacetate <=> H2O + Phosphoenolpyruvate + CO2 (R00345, EC 4.1.1.31). Catalysed by phosphoenolpyruvate carboxylase: CBP31_08770.
4. Oxaloacetate <=> (S)-Malate. Reaction R00342 (CBP31_04680), as in step 8 of reaction sequence 2.
5. (S)-Malate <=> Fumarate. Reaction R01082 (CBP31_14965, aspA), as in step 7 of reaction sequence 2.
6. Fumarate <=> Succinate. Reaction R02164 (CBP31_02010, sdhB, CBP31_02020, CBP31_02015), as in step 6 of reaction sequence 2.
7. Succinate <=> Succinyl-CoA. ATP + Succinate + CoA <=> ADP + Orthophosphate + Succinyl-CoA (R00405, EC 6.2.1.5). Catalysed by succinyl-CoA synthetase alpha subunit: CBP31_01985; succinyl-CoA synthetase beta subunit: CBP31_01990.
8. Succinyl-CoA <=> 2-Oxoglutarate. Reaction R01197. No gene is listed for this step.
9. 2-Oxoglutarate <=> Isocitrate. Isocitrate + NADP+ <=> 2-Oxoglutarate + CO2 + NADPH + H+ (R00267, EC 1.1.1.42). Catalysed by isocitrate dehydrogenase: CBP31_09250.
10. Isocitrate <=> cis-Aconitate. Isocitrate <=> cis-Aconitate + H2O (R01900, EC 4.2.1.3). Catalysed by aconitate hydratase 2 / 2-methylisocitrate dehydratase: CBP31_04765; aconitate hydratase A / 2-methylisocitrate dehydratase: CBP31_02640.
11. cis-Aconitate <=> Citrate. Citrate <=> cis-Aconitate + H2O (R01325, EC 4.2.1.3). Catalysed by aconitate hydratase 2 / 2-methylisocitrate dehydratase: CBP31_04765; aconitate hydratase A / 2-methylisocitrate dehydratase: CBP31_02640.
12. Citrate <=> (3S)-Citryl-CoA. Reaction R01322. No gene is listed for this step.
13. (3S)-Citryl-CoA <=> Oxaloacetate + Acetyl-CoA. Reaction R00354. No gene is listed for this step.

Reaction sequence 7 (genes listed for only part of it)
1. Glycine <=> L-Serine. 5,10-Methylenetetrahydrofolate + Glycine + H2O <=> Tetrahydrofolate + L-Serine (R00945, EC 2.1.2.1). Catalysed by glycine hydroxymethyltransferase: glyA (CBP31_11740).
2. L-Serine <=> Hydroxypyruvate. Reaction R00588. No gene is listed for this step.
3. Hydroxypyruvate <=> D-Glycerate. D-Glycerate + NAD+ <=> Hydroxypyruvate + NADH + H+ (R01388, EC 1.1.1.29). Catalysed by glycerate dehydrogenase: CBP31_11105.
4. D-Glycerate <=> 2-Phospho-D-glycerate. D-Glycerate + ATP <=> 2-Phospho-D-glycerate + ADP (R08572, EC 2.7.1.165). Catalysed by glycerate 2-kinase: CBP31_00210.
5. 2-Phospho-D-glycerate <=> Phosphoenolpyruvate. 2-Phospho-D-glycerate <=> Phosphoenolpyruvate + H2O (R00658, EC 4.2.1.11). Catalysed by enolase 1/2/3: CBP31_04605.
6. Phosphoenolpyruvate <=> Oxaloacetate. Reaction R00345 (CBP31_08770), as in step 3 of reaction sequence 6.
7. Oxaloacetate <=> (S)-Malate. Reaction R00342 (CBP31_04680), as in step 8 of reaction sequence 2.
8. (S)-Malate <=> L-Malyl-CoA. Reaction R01256. No gene is listed for this step.
9. L-Malyl-CoA <=> Glyoxylate. Reaction R00473. No gene is listed for this step.
10. Glyoxylate <=> Glycine. Reaction R00588. No gene is listed for this step.

Reaction sequence 8 (genes listed for only part of it)
1. beta-D-Glucose 6-phosphate <=> D-Glucono-1,5-lactone 6-phosphate. Reaction R02736 or R10907. No gene is listed for this step.
2. D-Glucono-1,5-lactone 6-phosphate <=> 6-Phospho-D-gluconate. Reaction R02035. No gene is listed for this step.
3. 6-Phospho-D-gluconate <=> D-Ribulose 5-phosphate. Reaction R01528 or R10221. No gene is listed for this step.
4. D-Ribulose 5-phosphate <=> D-Xylulose 5-phosphate. Reaction R01529 (CBP31_04365), as in step 13 of reaction sequence 5.
5. From the product of step 3: D-Ribulose 5-phosphate <=> D-Ribose 5-phosphate. Reaction R01056. No gene is listed for this step.
6. D-Ribose 5-phosphate + D-Xylulose 5-phosphate <=> Sedoheptulose 7-phosphate + D-Glyceraldehyde 3-phosphate. Reaction R01641 (CBP31_13800), as in step 11 of reaction sequence 5.
7. Sedoheptulose 7-phosphate + D-Glyceraldehyde 3-phosphate <=> D-Erythrose 4-phosphate + D-Fructose 6-phosphate. Reaction R08575 (CBP31_12380), as in step 9 of reaction sequence 5.
8. D-Erythrose 4-phosphate + D-Xylulose 5-phosphate <=> D-Fructose 6-phosphate + D-Glyceraldehyde 3-phosphate. Reaction R01067 (CBP31_13800), as in step 7 of reaction sequence 5.
9. D-Fructose 6-phosphate <=> alpha-D-Glucose 6-phosphate. alpha-D-Glucose 6-phosphate <=> D-Fructose 6-phosphate (R13199, EC 5.3.1.9). Catalysed by glucose-6-phosphate isomerase: CBP31_03315.
10. alpha-D-Glucose 6-phosphate <=> beta-D-Glucose 6-phosphate (R02739, EC 5.3.1.9). Catalysed by glucose-6-phosphate isomerase: CBP31_03315.

Reaction sequence 9 (genes listed for only part of it)
1. Nitrate <=> Nitrite. Nitrite + Acceptor + H2O <=> Nitrate + Reduced acceptor (R00798, EC 1.7.99.-). Catalysed by nitrate reductase (cytochrome): CBP31_02170; nitrate reductase (cytochrome), electron transfer subunit: CBP31_02165.
  Alternative to step 1: Nitrate => Nitrite. 2 Ferrocytochrome + Nitrate <=> 2 Ferricytochrome + Nitrite + H2O (R03071, EC 1.9.6.1). Catalysed by nitrate reductase (cytochrome): CBP31_02170.
2. Nitrite <=> Nitric oxide. Nitric oxide + H2O + Ferricytochrome c <=> Nitrite + Ferrocytochrome c + H+ (R00783, EC 1.7.2.1). Catalysed by nitrite reductase (NO-forming): CBP31_12415. Alternatively: Nitric oxide + H2O + Oxidized azurin <=> Nitrite + Reduced azurin + H+ (R00785, EC 1.7.2.1). Catalysed by nitrite reductase (NO-forming): CBP31_12415.
3. Nitric oxide <=> Nitrous oxide. 2 Nitric oxide + 2 Ferrocytochrome c + 2 H+ <=> Nitrous oxide + 2 Ferricytochrome c + H2O (R00294, EC 1.7.2.5). Catalysed by nitric oxide reductase subunit B: CBP31_09210.
4. Nitrous oxide <=> Nitrogen. Reaction R02804. No gene is listed for this step.

Reaction sequence 10 (genes listed for only part of it)
1. Ectoine <=> N(alpha)-Acetyl-L-2,4-diaminobutyrate. Ectoine + H2O <=> N(alpha)-Acetyl-L-2,4-diaminobutyrate (R09800, EC 3.5.4.44). Catalysed by ectoine hydrolase: CBP31_10115.
2. N(alpha)-Acetyl-L-2,4-diaminobutyrate <=> L-2,4-Diaminobutanoate. Reaction R09801. No gene is listed for this step.
3. L-2,4-Diaminobutanoate <=> L-Aspartate 4-semialdehyde. Reaction R06977 (CBP31_00700, CBP31_10100), as in step 3 of reaction sequence 1.
4. L-Aspartate 4-semialdehyde <=> L-Aspartate. L-Aspartate 4-semialdehyde + NAD+ + H2O <=> L-Aspartate + NADH + H+ (R09805, EC 1.2.1.-). Catalysed by aspartate-semialdehyde dehydrogenase: CBP31_10105.

Further reactions
  Acetyl-CoA <=> Malonyl-CoA. ATP + Acetyl-CoA + HCO3- <=> ADP + Orthophosphate + Malonyl-CoA (R00742, EC 6.4.1.2). Catalysed by acetyl-CoA carboxylase, biotin carboxylase subunit: CBP31_11705; acetyl-CoA carboxylase carboxyl transferase subunit alpha: CBP31_03165; acetyl-CoA carboxylase carboxyl transferase subunit beta: CBP31_14555; acetyl-CoA carboxylase biotin carboxyl carrier protein: CBP31_11710.
  3-Hydroxypropionyl-CoA <=> Propenoyl-CoA. 3-Hydroxypropionyl-CoA <=> Propenoyl-CoA + H2O (R03045, EC 4.2.1.17). Catalysed by 3-hydroxyacyl-CoA dehydrogenase / enoyl-CoA hydratase / 3-hydroxybutyryl-CoA epimerase: CBP31_01210; 3-hydroxyacyl-CoA dehydrogenase / enoyl-CoA hydratase / 3-hydroxybutyryl-CoA epimerase / enoyl-CoA isomerase: CBP31_07110.
  Propenoyl-CoA <=> Propanoyl-CoA. Propanoyl-CoA + NADP+ <=> Propenoyl-CoA + NADPH + H+ (R00919, EC 1.3.1.-). Catalysed by acrylyl-CoA reductase (NADPH): CBP31_08205.
  Crotonoyl-CoA <=> (S)-3-Hydroxybutanoyl-CoA. (S)-3-Hydroxybutanoyl-CoA <=> Crotonoyl-CoA + H2O (R03026, EC 4.2.1.17). Catalysed by 3-hydroxyacyl-CoA dehydrogenase / enoyl-CoA hydratase / 3-hydroxybutyryl-CoA epimerase: CBP31_01210; 3-hydroxyacyl-CoA dehydrogenase / enoyl-CoA hydratase / 3-hydroxybutyryl-CoA epimerase / enoyl-CoA isomerase: CBP31_07110.
  (S)-3-Hydroxybutanoyl-CoA <=> Acetoacetyl-CoA. (S)-3-Hydroxybutanoyl-CoA + NAD+ <=> Acetoacetyl-CoA + NADH + H+ (R01975, EC 1.1.1.35). Catalysed by 3-hydroxyacyl-CoA dehydrogenase / enoyl-CoA hydratase / 3-hydroxybutyryl-CoA epimerase: CBP31_01210; 3-hydroxyacyl-CoA dehydrogenase / enoyl-CoA hydratase / 3-hydroxybutyryl-CoA epimerase / enoyl-CoA isomerase: CBP31_07110.
  Acetoacetyl-CoA <=> Acetyl-CoA. 2 Acetyl-CoA <=> CoA + Acetoacetyl-CoA (R00238, EC 2.3.1.16, 2.3.1.9). Catalysed by acetyl-CoA C-acetyltransferase: CBP31_01820, CBP31_04645; acetyl-CoA acyltransferase: CBP31_01215, CBP31_07115.
  2-Hydroxymuconate <=> gamma-Oxalocrotonate (R03966, EC 5.3.2.6). Catalysed by 4-oxalocrotonate tautomerase: CBP31_08965.
  2-Hydroxy-5-methyl-cis,cis-muconate <=> 2-Oxo-5-methyl-cis-muconate (R05389, EC 5.3.2.6). Catalysed by 4-oxalocrotonate tautomerase: CBP31_08965.
  Acetoacetyl-CoA <=> (R)-3-Hydroxybutanoyl-CoA. (R)-3-Hydroxybutanoyl-CoA + NADP+ <=> Acetoacetyl-CoA + NADPH + H+ (R01977, EC 1.1.1.36). Catalysed by acetoacetyl-CoA reductase: CBP31_01825.
  Oxaloacetate + Acetyl-CoA <=> Citrate. Citrate + CoA <=> Acetyl-CoA + H2O + Oxaloacetate (R00351, EC 2.3.3.1, 2.3.3.5). Catalysed by citrate synthase: CBP31_02025; 2-methylcitrate synthase: CBP31_14115.
  Isocitrate <=> Oxalosuccinate. Isocitrate + NADP+ <=> Oxalosuccinate + NADPH + H+ (R01899, EC 1.1.1.42). Catalysed by isocitrate dehydrogenase: CBP31_09250.
  Oxalosuccinate <=> 2-Oxoglutarate. Oxalosuccinate <=> 2-Oxoglutarate + CO2 (R00268, EC 1.1.1.42). Catalysed by isocitrate dehydrogenase: CBP31_09250.
  2-Oxoglutarate <=> L-Glutamate. L-Glutamate + NADP+ + H2O <=> 2-Oxoglutarate + Ammonia + NADPH + H+ (R00248, EC 1.4.1.13, 1.4.1.4). Catalysed by glutamate dehydrogenase (NADP+): CBP31_07465; glutamate synthase (NADPH) large chain: CBP31_05665; glutamate synthase (NADPH) small chain: CBP31_05670.
  5-Oxopentanoate <=> Glutarate. 5-Oxopentanoate + NAD+ + H2O <=> Glutarate + NADH + H+ (R02401, EC 1.2.1.20). Catalysed by succinate-semialdehyde dehydrogenase / glutarate-semialdehyde dehydrogenase: gabD (CBP31_06880).
  2-Oxoadipate <=> (R)-2-Hydroxyglutarate. 2-Oxoadipate + Oxygen <=> (R)-2-Hydroxyglutarate + CO2 (R13011, EC 1.13.11.93). Catalysed by 2-oxoadipate dioxygenase/decarboxylase: CBP31_13210.
  (R)-2-Hydroxyglutarate <=> 2-Oxoglutarate (R13036, EC 1.1.-.-). Catalysed by (R)-2-hydroxyglutarate dehydrogenase: CBP31_03665.
  5-Carboxy-2-pentenoyl-CoA <=> (3S)-3-Hydroxyadipyl-CoA. 5-Carboxy-2-pentenoyl-CoA + H2O <=> (3S)-3-Hydroxyadipyl-CoA (R06942, EC 4.2.1.17). Catalysed by 3-hydroxyacyl-CoA dehydrogenase / enoyl-CoA hydratase / 3-hydroxybutyryl-CoA epimerase: CBP31_01210; 3-hydroxyacyl-CoA dehydrogenase / enoyl-CoA hydratase / 3-hydroxybutyryl-CoA epimerase / enoyl-CoA isomerase: CBP31_07110.
  (3S)-3-Hydroxyadipyl-CoA <=> 3-Oxoadipyl-CoA. (3S)-3-Hydroxyadipyl-CoA + NAD+ <=> 3-Oxoadipyl-CoA + NADH + H+ (R06941, EC 1.1.1.35). Catalysed by 3-hydroxyacyl-CoA dehydrogenase / enoyl-CoA hydratase / 3-hydroxybutyryl-CoA epimerase: CBP31_01210; 3-hydroxyacyl-CoA dehydrogenase / enoyl-CoA hydratase / 3-hydroxybutyryl-CoA epimerase / enoyl-CoA isomerase: CBP31_07110.
  3-Oxoadipyl-CoA <=> Succinyl-CoA. Succinyl-CoA + Acetyl-CoA <=> CoA + 3-Oxoadipyl-CoA (R00829, EC 2.3.1.16). Catalysed by acetyl-CoA acyltransferase: CBP31_01215, CBP31_07115.
  Acetate <=> Acetyl-CoA. ATP + Acetate + CoA <=> AMP + Diphosphate + Acetyl-CoA (R00235, EC 6.2.1.1). Catalysed by acetyl-CoA synthetase: CBP31_11720.
  10-Formyltetrahydrofolate <=> 5,10-Methenyltetrahydrofolate. 5,10-Methenyltetrahydrofolate + H2O <=> 10-Formyltetrahydrofolate + H+ (R01655, EC 3.5.4.9). Catalysed by methylenetetrahydrofolate dehydrogenase (NADP+) / methenyltetrahydrofolate cyclohydrolase: CBP31_02405.
  5,10-Methenyltetrahydrofolate <=> 5,10-Methylenetetrahydrofolate. 5,10-Methylenetetrahydrofolate + NADP+ <=> 5,10-Methenyltetrahydrofolate + NADPH (R01220, EC 1.5.1.5). Catalysed by methylenetetrahydrofolate dehydrogenase (NADP+) / methenyltetrahydrofolate cyclohydrolase: CBP31_02405.
  5,10-Methylenetetrahydrofolate <=> 5-Methyltetrahydrofolate. 5-Methyltetrahydrofolate + NAD+ <=> 5,10-Methylenetetrahydrofolate + NADH + H+ (R07168, EC 1.5.1.54). Catalysed by methylenetetrahydrofolate reductase (NADH): CBP31_06130.
  (2R)-3-Sulfolactate <=> 3-Sulfopyruvate. (2R)-3-Sulfolactate + NAD+ <=> 3-Sulfopyruvate + NADH + H+ (R07136, EC 1.1.1.37). Catalysed by malate dehydrogenase: CBP31_04680.
  D-Fructose 6-phosphate <=> D-Fructose 1,6-bisphosphate. ATP + D-Fructose 6-phosphate <=> ADP + D-Fructose 1,6-bisphosphate (R00756, EC 2.7.1.11). Catalysed by 6-phosphofructokinase 1: CBP31_01065.
  Oxaloacetate <=> Phosphoenolpyruvate. ATP + Oxaloacetate <=> ADP + Phosphoenolpyruvate + CO2 (R00341, EC 4.1.1.49). Catalysed by phosphoenolpyruvate carboxykinase (ATP): CBP31_08640.

Name of this pathway: Microbial metabolism in diverse environments - Oceanisphaera profunda
KEGG pathway opf01120
Class: Pathway map
